Cardiolipin Biosynthesis CL(8:0/14:0/15:0/18:0) (SMP0230163)

Organism: Homo sapiens
Category: Metabolite Pathway / Metabolic

Summary:
Cardiolipin (CL) is an important component of the inner mitochondrial membrane where it constitutes about 20% of the total lipid composition. It is essential for the optimal function of numerous enzymes that are involved in mitochondrial energy metabolism (Wikipedia). Cardiolipin biosynthesis occurs mainly in the mitochondria, but there also exists an alternative synthesis route for CDP-diacylglycerol that takes place in the endoplasmic reticulum. This second route may supplement this pathway. All membrane-localized enzymes are coloured dark green in the image. First, dihydroxyacetone phosphate (or glycerone phosphate) from glycolysis is used by the cytosolic enzyme glycerol-3-phosphate dehydrogenase [NAD(+)] to synthesize sn-glycerol 3-phosphate. Second, the mitochondrial outer membrane enzyme glycerol-3-phosphate acyltransferase esterifies an acyl-group to the sn-1 position of sn-glycerol 3-phosphate to form 1-acyl-sn-glycerol 3-phosphate (lysophosphatidic acid or LPA). Third, the enzyme 1-acyl-sn-glycerol-3-phosphate acyltransferase converts LPA into phosphatidic acid (PA or 1,2-diacyl-sn-glycerol 3-phosphate) by esterifying an acyl-group to the sn-2 position of the glycerol backbone. PA is then transferred to the inner mitochondrial membrane to continue cardiolipin synthesis. Fourth, magnesium-dependent phosphatidate cytidylyltransferase catalyzes the conversion of PA into CDP-diacylglycerol. Fifth, CDP-diacylglycerol--glycerol-3-phosphate 3-phosphatidyltransferase synthesizes phosphatidylglycerophosphate (PGP). Sixth, phosphatidylglycerophosphatase and protein-tyrosine phosphatase dephosphorylates PGP to form phosphatidylglycerol (PG). Last, cardiolipin synthase catalyzes the synthesis of cardiolipin by transferring a phosphatidyl group from a second CDP-diacylglycerol to PG. It requires a divalent metal cation cofactor.

Reactions among these elements:
1. Dihydroxyacetone phosphate + NADH => Glycerol 3-phosphate + NAD; catalyst: Glycerol-3-phosphate dehydrogenase [NAD(+)], cytoplasmic (GPD1)
2. Octanoyl-CoA + Glycerol 3-phosphate => Coenzyme A + LysoPA(8:0/0:0); catalyst: Glycerol-3-phosphate acyltransferase (GPAM)
3. LysoPA(8:0/0:0) + Tetradecanoyl-CoA  => Coenzyme A + PA(8:0/14:0); catalyst: 1-Acyl-sn-glycerol-3-phosphate acyltransferase epsilon

Proteins:
Glycerol-3-phosphate dehydrogenase [NAD(+)], cytoplasmic (GPD1, P21695); 1-Acyl-sn-glycerol-3-phosphate acyltransferase epsilon (AGPAT5, Q9NUQ2); Phosphatidate cytidylyltransferase 2 (CDS2, O95674); CDP-diacylglycerol--glycerol-3-phosphate 3-phosphatidyltransferase, mitochondrial (PGS1, Q32NB8); Phosphatidylglycerophosphatase and protein-tyrosine phosphatase 1 (PTPMT1, Q8WUK0); Cardiolipin synthase (CRLS1, Q9UJA2); Glycerol-3-phosphate acyltransferase

Genes in the diagram:
GPAM

Metabolites:
CDP-DG(15:0/18:0); Coenzyme A; Cytidine monophosphate; Cytidine triphosphate; Dihydroxyacetone phosphate; Glycerol 3-phosphate; Hydrogen Ion; LysoPA(8:0/0:0); NAD; NADH; Octanoyl-CoA; PA(8:0/14:0); PG(16:0/16:0); Phosphate; Pyrophosphate; Tetradecanoyl-CoA ; Water

References:
PMID 16678169, PMID 21173190, PMID 22409430, PMID 16460752, PMID 24549054, PMID 7772607, PMID 14702039, PMID 17974005